One subsystem of Core_model_1_0_0_alpha (Subasree514/Flux_Simulations), a genome-scale metabolic model of an organism or community that the file does not name: 4 reactions.

reaction | equation | compartment | EC | gene rule | PMID
SERINE-O-ACETTRAN-RXN:Serine O-acetyltransferase | L-Serine + ACETYL-COA -> O-Acetyl-L-serine + CO-A | cytoplasm | 2.3.1.30 | - | -
ACSERLY-RXN:Cysteine synthase | O-Acetyl-L-serine + H2S -> Acetate + L-Cysteine + H+ | cytoplasm | 2.5.1.47 | - | -
SERINE-O-ACETTRAN-RXN:Serine O-acetyltransferase | ACETYL-COA + L-Serine -> CO-A + O-Acetyl-L-serine | plastid | 2.3.1.30 | - | -
ACSERLY-RXN:Cysteine synthase | O-Acetyl-L-serine + H2S -> L-Cysteine + Acetate + H+ | plastid | 2.5.1.47 | - | -

Subsystem: L-cysteine biosynthesis I